Valine, leucine and isoleucine biosynthesis in an organism or community that the file does not name
Subsystem of TBepi4208_SEED_model (joshamilton/Hamilton_acI_2017), a genome-scale metabolic model of an organism or community that the file does not name. It holds 8 reactions and 6 genes.
The model file names no subsystems; reactions are grouped by the subsystem or pathway that their identifiers have in BiGG, VMH, KEGG or MetaCyc, so a group may be only a fragment of its pathway.

1. 2 3 Dihydroxy 3 methylpentanoate hydro lyase, EC 4.2.1.9
   2,3-Dihydroxy-3-methylvalerate → 3MOP + H2O  (cytosol_0)
   Genes: TBepi4208_CDS_1210 or TBepi4208_CDS_1866

2. 3-Isopropylmalate:NAD+ oxidoreductase, EC 1.1.1.85
   NAD + 3-Isopropylmalate ⇌ 2-isopropyl-3-oxosuccinate + H+ + NADH  (cytosol_0)
   Genes: TBepi4208_CDS_1871

3. 2-Oxo-4-methyl-3-carboxypentanoate decarboxylation
   2-isopropyl-3-oxosuccinate + H+ → CO2 + 4MOP  (cytosol_0)
   Genes: unknown gene

4. 2 3 Dihydroxy 3 methylpentanoate NADP oxidoreductase, EC 1.1.1.86
   NADP + 2,3-Dihydroxy-3-methylvalerate ⇌ H+ + (R)-3-Hydroxy-3-methyl-2-oxopentanoate + NADPH  (cytosol_0)
   Genes: TBepi4208_CDS_1869

5. (S)-2-Aceto-2-hydroxybutanoate:NADP+ oxidoreductase (isomerizing), EC 5.4.99.3
   2-Aceto-2-hydroxybutanoate ⇌ (R)-3-Hydroxy-3-methyl-2-oxopentanoate  (cytosol_0)
   Genes: TBepi4208_CDS_1869

6. 2-Isopropylmalate hydro-lyase, EC 4.2.1.33
   2-Isopropylmalate ⇌ 2-Isopropylmaleate + H2O  (cytosol_0)
   Genes: TBepi4208_CDS_1174 or TBepi4208_CDS_1175

7. 3-Isopropylmalate hydro-lyase, EC 4.2.1.33
   3-Isopropylmalate ⇌ 2-Isopropylmaleate + H2O  (cytosol_0)
   Genes: TBepi4208_CDS_1175 and TBepi4208_CDS_1174

8. 2 3 Dihydroxy 3 methylbutanoate NADP oxidoreductase, EC 1.1.1.86
   NADP + 2,3-Dihydroxy-isovalerate ⇌ H+ + 2-Oxo-3-hydroxyisovalerate + NADPH  (cytosol_0)
   Genes: TBepi4208_CDS_1869

Genes: TBepi4208_CDS_1210, TBepi4208_CDS_1866, TBepi4208_CDS_1871, TBepi4208_CDS_1869, TBepi4208_CDS_1174, TBepi4208_CDS_1175